One subsystem of B_caccae (behzadk/ParaGEM), a genome-scale metabolic model of an organism or community that the file does not name: 12 reactions and 6 genes.
The model file names no subsystems; reactions are grouped by the subsystem or pathway that their identifiers have in BiGG, VMH, KEGG or MetaCyc, so a group may be only a fragment of its pathway.

- N-Acetyl-D-mannosamine + H2O + Phosphoenolpyruvate → N-Acetylneuraminate + Phosphate in the cytosol. N-Acetylneuraminate pyruvate-lyase (EC 2.5.1.56), no gene assigned.
- H2O + Two linked disacharide pentapeptide and tripeptide murein units (uncrosslinked, middle of chain) → D-Alanine + Two linked disacharide tetrapeptide and tripeptide murein units (uncrosslinked, middle of chain) in the periplasm. Murein D,D-carboxypeptidase (murein5p3p) (periplasm) (EC 3.4.16.4), encoded by EDM21449_1.
- 2 Undecaprenyl-diphospho-N-acetylmuramoyl-(N-acetylglucosamine)-L-ala-D-glu-meso-2,6-diaminopimeloyl-D-ala-D-ala [cytosol] → 2 H+ [cytosol] + 2 Undecaprenyl diphosphate [cytosol] + Two linked disacharide pentapeptide murein units (uncrosslinked, middle of chain) [periplasm]. Murein polymerizing transglycosylase, encoded by EDM19396_1 or EDM20713_1 or EDM22304_1.
- Two linked disacharide pentapeptide murein units (uncrosslinked, middle of chain) → D-Alanine + Two disacharide linked murein units, pentapeptide crosslinked tetrapeptide (A2pm->D-ala) (middle of chain) in the periplasm. Murein crosslinking transpeptidase 1A:(A2pm->D-ala) (periplasm), encoded by EDM19596_1.
- H2O + Two disacharide linked murein units, pentapeptide crosslinked tetrapeptide (A2pm->D-ala) (middle of chain) → D-Alanine + Two disacharide linked murein units, tetrapeptide corsslinked tetrapeptide (A2pm->D-ala) (middle of chain) in the periplasm. Murein D,D-carboxypeptidase (murein5px4p) (periplasm) (EC 3.4.16.4), encoded by EDM21449_1.
- Two linked disacharide pentapeptide murein units (uncrosslinked, middle of chain) → D-Alanyl-D-alanine + Two disacharide linked murein units, pentapeptide corsslinked tripeptide (A2pm->A2pm) (middle of chain) in the periplasm. Murein crosslinking transpeptidase 1B:(A2pm->A2pm) (periplasm), encoded by EDM19596_1.
- H2O + Two disacharide linked murein units, pentapeptide corsslinked tripeptide (A2pm->A2pm) (middle of chain) → D-Alanyl-D-alanine + Two disacharide linked murein units, tripeptide crosslinked tripeptide (A2pm->A2pm) (middle of chain) in the periplasm. Murein L,D-carboxypeptidase (murein5px3p) (periplasm) (EC 3.4.17.13), no gene assigned.
- H2O + Two linked disacharide pentapeptide murein units (uncrosslinked, middle of chain) → D-Alanine + Two linked disacharide pentapeptide and tetrapeptide murein units (uncrosslinked, middle of chain) in the periplasm. Murein D,D-carboxypeptidase (murein5p5p) (periplasm) (EC 3.4.16.4), encoded by EDM21449_1.
- H2O + Two linked disacharide pentapeptide and tetrapeptide murein units (uncrosslinked, middle of chain) → D-Alanine + Two linked disacharide tetrapeptide murein units (uncrosslinked, middle of chain) in the periplasm. Murein D,D-carboxypeptidase (murein5p4p) (periplasm) (EC 3.4.16.4), encoded by EDM21449_1.
- Undecaprenyl-diphospho-N-acetylmuramoyl-(N-acetylglucosamine)-L-ala-D-glu-meso-2,6-diaminopimeloyl-D-ala-D-ala [cytosol] + Two linked disacharide pentapeptide murein units (uncrosslinked, middle of chain) [periplasm] → H+ [cytosol] + Undecaprenyl diphosphate [cytosol] + Three linked disacharide pentapeptide murein units (uncrosslinked, middle of chain) [periplasm]. Murein polymerizing transglycosylase 2 (three linked units), encoded by EDM20713_1 or EDM21969_1.
- Three linked disacharide pentapeptide murein units (uncrosslinked, middle of chain) → 2 D-Alanine + Three disacharide linked murein units (pentapeptide crosslinked tetrapeptide (A2pm->D-ala) tetrapeptide corsslinked tetrapeptide (A2pm->D-ala)) (middle of chain) in the periplasm. Murein crosslinking transpeptidase 1A:(A2pm->D-ala) (periplasm), encoded by EDM19596_1.
- H2O + Three disacharide linked murein units (pentapeptide crosslinked tetrapeptide (A2pm->D-ala) tetrapeptide corsslinked tetrapeptide (A2pm->D-ala)) (middle of chain) → D-Alanine + Three disacharide linked murein units (tetrapeptide crosslinked tetrapeptide (A2pm->D-ala) & tetrapeptide corsslinked tetrapeptide (A2pm->D-ala)) (middle of chain) in the periplasm. Murein D,D-carboxypeptidase (murein5px4px4p) (periplasm) (EC 3.4.16.4), encoded by EDM21449_1.

Subsystem: Murein Biosynthesis